Kluyvera_ascorbata_ATCC_33433 (opencobra/cobratoolbox): Pyrimidine catabolism
Organism: Kluyvera ascorbata ATCC 33433
17 reactions and 13 genes.

- H2O + H+ + cytosine → Ammonium + uracil in the cytosol. Cytosine deaminase (EC 3.5.4.1), encoded by g.241367.CDS.204.
- NADP+ + 5,6-dihydrouracil ⇌ H+ + NADPH + uracil in the cytosol. dihydrouracil dehydrogenase (NADP) (EC 1.3.1.2), encoded by g.241367.CDS.1654.
- phosphate + Uridine ⇌ uracil + alpha-D-Ribose 1-phosphate in the cytosol. pyrimidine-nucleoside phosphorylase (uracil) (EC 2.4.2.2, 2.4.2.3), encoded by g.241367.CDS.2392.
- 2 H2O + dCTP → Ammonium + Diphosphate + dUMP in the cytosol. dCTP aminohydrolase (dUMP-forming), encoded by g.241367.CDS.1916.
- H2O + dUMP → phosphate + Deoxyuridine in the cytosol. 5'-nucleotidase (dUMP) (EC 3.1.3.5, 3.1.3.89), encoded by (g.241367.CDS.1434 or g.241367.CDS.325) or (g.241367.CDS.3096 or g.241367.CDS.1806).
- H2O + 5,6-dihydrouracil → H+ + N-carbamoyl-beta-alaninate in the cytosol. dihydropyrimidinase (5,6-dihydrouracil) (EC 3.5.2.2), encoded by g.241367.CDS.3372.
- H2O + 5,6-dihydrothymine → H+ + 3-Ureidoisobutyrate in the cytosol. dihydropyrimidinase (dihydrothymine) (EC 3.5.2.2), encoded by g.241367.CDS.3372.
- NADP+ + 5,6-dihydrothymine ⇌ H+ + NADPH + Thymine in the cytosol. dihydrothymin dehydrogenase (NADP) (EC 1.3.1.2), encoded by g.241367.CDS.1654.
- phosphate + Thymidine ⇌ Thymine + 2-Deoxy-D-ribose 1-phosphate in the cytosol. thymidine phosphorylase (EC 2.4.2.2, 2.4.2.4), encoded by g.241367.CDS.2425.
- H2O + dUTP → H+ + Diphosphate + dUMP in the cytosol. dUTP diphosphatase (EC 3.6.1.-, 3.6.1.23, 3.6.1.9), encoded by g.241367.CDS.3285 or g.241367.CDS.1895.
- H2O + H+ + 5-Methylcytosine → Ammonium + Thymine in the cytosol. 5-Methylcytosine aminohydrolase, encoded by g.241367.CDS.204.
- H2O + UMP → phosphate + Uridine in the cytosol. 5'-nucleotidase (UMP) (EC 3.1.3.5), encoded by g.241367.CDS.325 or g.241367.CDS.1434.
- H2O + dCMP → phosphate + Deoxycytidine in the cytosol. 5'-nucleotidase (dCMP) (EC 3.1.3.5, 3.1.3.89), encoded by g.241367.CDS.1434 or g.241367.CDS.325.
- H2O + H+ + Deoxycytidine → Ammonium + Deoxyuridine in the cytosol. deoxycytidine deaminase (EC 3.5.4.5), encoded by g.241367.CDS.1916 or g.241367.CDS.858.
- H2O + CMP → phosphate + Cytidine in the cytosol. 5'-nucleotidase (CMP) (EC 3.1.3.5, 3.1.3.91), encoded by g.241367.CDS.325 or g.241367.CDS.1434.
- H2O + H+ + Cytidine → Ammonium + Uridine in the cytosol. cytidine deaminase (EC 3.5.4.5), encoded by g.241367.CDS.1916 or g.241367.CDS.858.
- H2O + dTMP → phosphate + Thymidine in the cytosol. 5'-nucleotidase (dTMP) (EC 3.1.3.35, 3.1.3.5, 3.1.3.89), encoded by g.241367.CDS.1434 or g.241367.CDS.325.

Genes: g.241367.CDS.204, g.241367.CDS.1916, g.241367.CDS.858, g.241367.CDS.3372, g.241367.CDS.1654, g.241367.CDS.3285, g.241367.CDS.1895, g.241367.CDS.1434, g.241367.CDS.325, g.241367.CDS.3096, g.241367.CDS.1806, g.241367.CDS.2392, g.241367.CDS.2425